BF_SR_Cellulose (itsamit/BovineGut): Selenocompound metabolism
Organism: an organism or community that the file does not name
3 reactions and 3 genes.
The model file names no subsystems; reactions are grouped by the subsystem or pathway that their identifiers have in BiGG, VMH, KEGG or MetaCyc, so a group may be only a fragment of its pathway.

1. ATP selenate adenylyltransferase (rxn03373_c0sr), EC 2.7.7.4
   Selenate + ATP <=> Adenylylselenate + PPi + H+  (c0sr)
   Genes: fig|6666666.1104745.peg.174

2. selenophosphate L seryl tRNASec selenium transferase (rxn09244_c0sr), EC 2.9.1.1
   Selenophosphate + L-Seryl-tRNA(Sec) + H+ <=> L-Selenocysteinyl-tRNA(Sec) + Phosphate  (c0sr)
   Genes: fig|6666666.1104745.peg.2122

3. ATP selenate adenylyltransferase (rxn03373_c0bf), EC 2.7.7.4
   Selenate + ATP <=> Adenylylselenate + PPi + H+  (c0bf)
   Genes: fig|6666666.1032887.peg.1394